A KEGG organism pathway
Organism: Bifidobacterium animalis subsp. lactis V9 (Prokaryotes > Bacteria > Actinomycetota > Bifidobacterium)
Projected from a reference pathway through KEGG orthologs, so not all of it need apply to this organism.

Reaction sequence 1
Step 1: Glycerone phosphate <=> D-Glyceraldehyde 3-phosphate. D-Glyceraldehyde 3-phosphate <=> Glycerone phosphate (R01015, EC 5.3.1.1). Catalysed by triosephosphate isomerase (TIM): BalV_0816.
Step 2: D-Glyceraldehyde 3-phosphate <=> 3-Phospho-D-glyceroyl phosphate. D-Glyceraldehyde 3-phosphate + Orthophosphate + NAD+ <=> 3-Phospho-D-glyceroyl phosphate + NADH + H+ (R01061, EC 1.2.1.12). Catalysed by glyceraldehyde 3-phosphate dehydrogenase (phosphorylating): BalV_1126.
Step 3: 3-Phospho-D-glyceroyl phosphate <=> 3-Phospho-D-glycerate. ATP + 3-Phospho-D-glycerate <=> ADP + 3-Phospho-D-glyceroyl phosphate (R01512, EC 2.7.2.3). Catalysed by phosphoglycerate kinase: pgk (BalV_0817).
Step 4: 3-Phospho-D-glycerate <=> 2-Phospho-D-glycerate. 2-Phospho-D-glycerate <=> 3-Phospho-D-glycerate (R01518, EC 5.4.2.11). Catalysed by 2,3-bisphosphoglycerate-dependent phosphoglycerate mutase: BalV_0428, BalV_0725.
Step 5: 2-Phospho-D-glycerate <=> Phosphoenolpyruvate. 2-Phospho-D-glycerate <=> Phosphoenolpyruvate + H2O (R00658, EC 4.2.1.11). Catalysed by enolase 1/2/3: BalV_0979.
Step 6: Phosphoenolpyruvate => Pyruvate. ATP + Pyruvate <=> ADP + Phosphoenolpyruvate (R00200, EC 2.7.1.40). Catalysed by pyruvate kinase: BalV_0947.

Reaction sequence 2 (genes listed for only part of it)
Step 1: alpha-D-Glucose => alpha-D-Glucose 6-phosphate. Polyphosphate + alpha-D-Glucose <=> Polyphosphate + alpha-D-Glucose 6-phosphate (R02189, EC 2.7.1.63). Catalysed by polyphosphate glucokinase: BalV_0667.
Step 2: alpha-D-Glucose 6-phosphate <=> D-Fructose 6-phosphate (R13199, EC 5.3.1.9). Catalysed by glucose-6-phosphate isomerase: BalV_0284.
Step 3: D-Fructose 6-phosphate => D-Fructose 1,6-bisphosphate. Reaction R00756 or R05805. No gene is listed for this step.
Step 4: D-Fructose 1,6-bisphosphate <=> Glycerone phosphate + D-Glyceraldehyde 3-phosphate (R01068, EC 4.1.2.13). Catalysed by fructose-bisphosphate aldolase, class II: BalV_0124.
Step 5: Glycerone phosphate <=> D-Glyceraldehyde 3-phosphate. Reaction R01015 (BalV_0816), as in step 1 of reaction sequence 1.
Step 6: D-Glyceraldehyde 3-phosphate <=> 3-Phospho-D-glyceroyl phosphate. Reaction R01061 (BalV_1126), as in step 2 of reaction sequence 1.
Step 7: 3-Phospho-D-glyceroyl phosphate <=> 3-Phospho-D-glycerate. Reaction R01512 (pgk), as in step 3 of reaction sequence 1.
Step 8: 3-Phospho-D-glycerate <=> 2-Phospho-D-glycerate. Reaction R01518 (BalV_0428, BalV_0725), as in step 4 of reaction sequence 1.
Step 9: 2-Phospho-D-glycerate <=> Phosphoenolpyruvate. Reaction R00658 (BalV_0979), as in step 5 of reaction sequence 1.
Step 10: Phosphoenolpyruvate => Pyruvate. Reaction R00200 (BalV_0947), as in step 6 of reaction sequence 1.

Further reactions
  Enzyme N6-(dihydrolipoyl)lysine <=> Enzyme N6-(lipoyl)lysine. Enzyme N6-(dihydrolipoyl)lysine + NAD+ <=> Enzyme N6-(lipoyl)lysine + NADH + H+ (R07618, EC 1.8.1.4). Catalysed by dihydrolipoyl dehydrogenase: BalV_0677.
  alpha-D-Glucose <=> beta-D-Glucose (R01602, EC 5.1.3.3). Catalysed by aldose 1-epimerase: BalV_1129.
  beta-D-Glucose => beta-D-Glucose 6-phosphate. Polyphosphate + beta-D-Glucose <=> Polyphosphate + beta-D-Glucose 6-phosphate (R02187, EC 2.7.1.63). Catalysed by polyphosphate glucokinase: BalV_0667.
  alpha-D-Glucose 6-phosphate <=> beta-D-Glucose 6-phosphate (R02739, EC 5.3.1.9). Catalysed by glucose-6-phosphate isomerase: BalV_0284.
  alpha-D-Glucose 6-phosphate <=> beta-D-Fructose 6-phosphate (R02740, EC 5.3.1.9). Catalysed by glucose-6-phosphate isomerase: BalV_0284.
  (S)-Lactate <=> Pyruvate. (S)-Lactate + NAD+ <=> Pyruvate + NADH + H+ (R00703, EC 1.1.1.27). Catalysed by L-lactate dehydrogenase: BalV_0310, BalV_1178.
  Ethanol <=> Acetaldehyde. Ethanol + NAD+ <=> Acetaldehyde + NADH + H+ (R00754, EC 1.1.1.1). Catalysed by acetaldehyde dehydrogenase / alcohol dehydrogenase: BalV_0363.
  D-Glucose 1-phosphate <=> alpha-D-Glucose 6-phosphate (R00959, EC 5.4.2.2). Catalysed by phosphoglucomutase: BalV_0408.

The pathway described above: Glycolysis / Gluconeogenesis - Bifidobacterium animalis subsp. lactis V9
KEGG pathway blv00010
Class: Metabolism > Carbohydrate metabolism

Modules complete in this genome
  Glycolysis, core module involving three-carbon compounds (M00002)
